One subsystem of Path2Models BMID000000142349, a genome-scale metabolic model of Eubacterium siraeum 70/3: 1 reaction and 1 gene.
The model assigns no subsystems; reactions are grouped by the KEGG pathway of their KEGG reaction, so a group may be only a fragment of its pathway. Arrows are two-way because the pipeline did not curate directions.

- 2-oxoglutarate + L-tyrosine zwitterion <=> 3-(4-hydroxyphenyl)pyruvate + L-glutamate in the intracellular. L-tyrosine:2-oxoglutarate aminotransferase (EC 2.6.1.1, 2.6.1.5, 2.6.1.57, 2.6.1.9), encoded by EUS_07980. KEGG R00734.

Subsystem: Ubiquinone and other terpenoid-quinone biosynthesis